tarmodssss (hongzhonglu/AlphaGEM): Alanine, aspartate and glutamate metabolism
Organism: Saccharomyces cerevisiae S288C
20 reactions and 17 genes.

reaction | equation | compartment | EC | gene rule | PMID
1-pyrroline-5-carboxylate dehydrogenase | 1-pyrroline-5-carboxylate + 2 H2O + NAD -> H+ + L-glutamate + NADH | mitochondrion | 1.2.1.88 | O74766 | 387737
aspartate transaminase | L-glutamate + oxaloacetate -> 2-oxoglutarate + L-aspartate | mitochondrion | 2.6.1.1 | O94320 | 1482685
L-alanine transaminase | 2-oxoglutarate + L-alanine <-> L-glutamate + pyruvate | mitochondrion | 2.6.1.2 | Q10334 | -
aspartate transaminase | 2-oxoglutarate + L-aspartate <-> L-glutamate + oxaloacetate | compartment p | 2.6.1.1 | O42652 | 9288922
L-asparaginase | H2O + L-asparagine -> ammonium + L-aspartate | extracellular space | 3.5.1.1 | P87015 | 3042786
threo-3-hydroxy-L-aspartate ammonia-lyase | Threo-3-hydroxy-L-aspartate <-> ammonium + oxaloacetate | cytosol | 4.3.1.16 | O59791 | -
aspartate transaminase | 2-oxoglutarate + L-aspartate <-> L-glutamate + oxaloacetate | cytosol | 2.6.1.1 | O42652 | 1859361
glutamate decarboxylase | H+ + L-glutamate -> CO2 + gamma-aminobutyrate | cytosol | 4.1.1.15 | Q10104 | 11031268
4-aminobutyrate transaminase | 2-oxoglutarate + gamma-aminobutyrate -> L-glutamate + succinic semialdehyde | cytosol | 2.6.1.19 | O13837 | 10590462
glutamate dehydrogenase (NAD) | H2O + L-glutamate + NAD -> 2-oxoglutarate + ammonium + H+ + NADH | cytosol | 1.4.1.2 | Q9USN5 | 14554197
glutamate dehydrogenase (NADP) | 2-oxoglutarate + ammonium + H+ + NADPH -> H2O + L-glutamate + NADP(+) | cytosol | 1.4.1.4 | P78804 | -
glutamine synthetase | ammonium + ATP + L-glutamate -> ADP + H+ + L-glutamine + phosphate | cytosol | 6.3.1.2 | Q09179 | 9611819
asparagine synthase (glutamine-hydrolysing) | ATP + H2O + L-aspartate + L-glutamine -> AMP + diphosphate + H+ + L-asparagine + L-glutamate | cytosol | 6.3.5.4 | P78753 | 9881155
L-asparaginase | H2O + L-asparagine -> ammonium + L-aspartate | cytosol | 3.5.1.1 | P87015 | 8026756
L-Alanine:2-oxoglutarate aminotransferase | 2-oxoglutarate + L-alanine <-> L-glutamate + pyruvate | cytosol | 2.6.1.2 | Q10334 | -
glutamate synthase (NADH2) | 2-oxoglutarate + H+ + L-glutamine + NADH -> 2 L-glutamate + NAD | cytosol | 1.4.1.14 | Q9C102 | 9657994
glutaminase | H2O + L-glutamine -> ammonium + L-glutamate | cytosol | - | Q9UTE4 | 3309138
glutamine-fructose-6-phosphate transaminase | D-fructose 6-phosphate + L-glutamine -> alpha-D-glucosamine 6-phosphate + L-glutamate | cytosol | 2.6.1.16 | Q09740 | 2656689
succinate-semialdehyde dehydrogenase (NADP) | H2O + NADP(+) + succinic semialdehyde -> 2 H+ + NADPH + succinate | cytosol | 1.2.1.16 | Q9US47 | 11031268
Monoamide of a dicarboxylic acid amidohydrolase | H2O + 2-Oxoglutaramate <-> 2-oxoglutarate + ammonium | cytosol | 3.5.1.3 | Q10166 | -

Genes: O74766, O13837, P78753, O42652, O94320, Q10104, Q9USN5, P78804, Q9C102, Q9UTE4, Q09179, Q09740, Q10334, P87015, Q9US47, O59791, Q10166